A KEGG organism pathway
Organism: Mesorhizobium sp. AaZ16 (Prokaryotes > Bacteria > Alphaproteobacteria > Mesorhizobium)
Genes are placed on KEGG's reference pathway by orthology. The organism may not use every step.

## Interactions and regulation (reference wiring, genes placed by orthology)
Key: -> activation, -| inhibition, => induced expression, =| repressed expression, --- binding, -+- dissociation, ..> indirect effect, -/- lost interaction, ... state change.
ACG873_02675 [pleC]/ACG873_06175 [pleC]/ACG873_12855 [pleC] -> ACG873_11490 [pleD] (phosphorylation)
ACG873_02675 [pleC]/ACG873_06175 [pleC]/ACG873_12855 [pleC] -| ACG873_11495 [divK] (dephosphorylation)
ACG873_02675 [pleC]/ACG873_06175 [pleC]/ACG873_12855 [pleC] --- ACG873_05825 [divJ]
ACG873_11495 [divK] -| cckA
cckA -> chpT (phosphorylation)
chpT -> ctrA (phosphorylation)
chpT -| cpdR (phosphorylation)
ctrA => ACG873_11495 [divK]; ACG873_15705 [ftsQ]; ftsZ; ftsA; ftsW; murG; ACG873_05450 [ccrM]; ACG873_01870 [flp] group (ACG873_01870 [flp], ACG873_01875 [flp], ACG873_06665 [flp], ACG873_20385 [flp], ACG873_28150 [flp]); ACG873_11490 [pleD]
ACG873_05825 [divJ] -> ACG873_11495 [divK]; ACG873_11490 [pleD] (phosphorylation)
dnaA => ACG873_00105 [dnaB]/ACG873_06865 [dnaB]
lon -| ACG873_05450 [ccrM]
the complex of ACG873_12165 [clpP]/ACG873_26465 [clpP] + clpX -| ctrA
the complex of ACG873_12165 [clpP]/ACG873_26465 [clpP] + clpX -| cpdR

## Genes
lon (ACG873_12150): (GenBank) endopeptidase La [K01338; EC 3.4.21.53]
ACG873_12165: ATP-dependent Clp protease proteolytic subunit [K01358; EC 3.4.21.92]
ACG873_26465: ATP-dependent Clp protease proteolytic subunit [K01358; EC 3.4.21.92]
dnaA (ACG873_28110): (GenBank) chromosomal replication initiator protein DnaA [K02313]
ACG873_00105: replicative DNA helicase [K02314; EC 5.6.2.3]
ACG873_06865: replicative DNA helicase [K02314; EC 5.6.2.3]
ACG873_11490: PleD family two-component system response regulator [K02488; EC 2.7.7.65]
murG (ACG873_15740): (GenBank) undecaprenyldiphospho-muramoylpentapeptide beta-N-acetylglucosaminyltransferase [K02563; EC 2.4.1.227]
ACG873_01870: Flp family type IVb pilin [K02651]
ACG873_01875: Flp family type IVb pilin [K02651]
ACG873_06665: Flp family type IVb pilin [K02651]
ACG873_20385: Flp family type IVb pilin [K02651]
ACG873_28150: Flp family type IVb pilin [K02651]
ftsZ (ACG873_00735): (GenBank) cell division protein FtsZ [K03531]
ftsZ (ACG873_15695): (GenBank) cell division protein FtsZ [K03531]
clpX (ACG873_12160): (GenBank) ATP-dependent Clp protease ATP-binding subunit ClpX [K03544]
ftsW (ACG873_15745): (GenBank) putative lipid II flippase FtsW [K03588; EC 2.4.99.28]
ACG873_15705: cell division protein FtsQ/DivIB [K03589]
ftsA (ACG873_15700): (GenBank) cell division protein FtsA [K03590]
ACG873_02675: PAS domain-containing sensor histidine kinase [K07716; EC 2.7.13.3]
ACG873_06175: PAS domain-containing sensor histidine kinase [K07716; EC 2.7.13.3]
ACG873_12855: sensor histidine kinase [K07716; EC 2.7.13.3]
ACG873_05825: PAS domain-containing sensor histidine kinase [K11357; EC 2.7.13.3]
ACG873_11495: response regulator [K11443]
rseP (ACG873_11230): (GenBank) RIP metalloprotease RseP [K11749; EC 3.4.24.-]
ACG873_05450: site-specific DNA-methyltransferase [K13581; EC 2.1.1.72]
ctrA (ACG873_18755): (GenBank) response regulator transcription factor CtrA [K13584]
cckA (ACG873_11870): (GenBank) cell cycle histidine kinase CckA [K13587; EC 2.7.13.3]
chpT (ACG873_18745): (GenBank) histidine phosphotransferase ChpT [K13588]
cpdR (ACG873_19370): (GenBank) cell cycle two-component system response regulator CpdR [K13589]

The pathway described above: Cell cycle - Caulobacter - Mesorhizobium sp. AaZ16
KEGG pathway meaa04112
Class: Cellular Processes > Cell growth and death
